One subsystem of SRR9206191.asm1 (Gibbons-Lab/2021_microbiome_course_data), a genome-scale metabolic model of an organism or community that the file does not name: 7 reactions and 4 genes.
The model file names no subsystems; reactions are grouped by the subsystem or pathway that their identifiers have in BiGG, VMH, KEGG or MetaCyc, so a group may be only a fragment of its pathway.

reaction | equation | compartment | EC | gene rule | PMID
Fatty acid  CoA ligase  hexadecanoate | ATP + CoA + Hexadecanoate (n-C16:0) => AMP + Palmitoyl-CoA (n-C16:0CoA) + Diphosphate | cytosol | 6.2.1.3 | k141_33_48 or k141_82_148 or k141_92_16 or k141_92_46 | -
Fatty acid  CoA ligase  hexadecenoate | ATP + CoA + Hexadecenoate (n-C16:1) => AMP + Hexadecenoyl-CoA (n-C16:1CoA) + Diphosphate | cytosol | - | k141_33_48 or k141_82_148 or k141_92_16 or k141_92_46 | -
Fatty acid  CoA ligase  octadecanoate | ATP + CoA + Octadecanoate (n-C18:0) => AMP + Diphosphate + Stearoyl-CoA (n-C18:0CoA) | cytosol | 6.2.1.3 | k141_33_48 or k141_82_148 or k141_92_16 or k141_92_46 | -
Fatty acid  CoA ligase  octadecenoate | ATP + CoA + Octadecenoate (n-C18:1) => AMP + Octadecenoyl-CoA (n-C18:1CoA) + Diphosphate | cytosol | - | k141_33_48 or k141_82_148 or k141_92_16 or k141_92_46 | -
Fatty-acid--CoA ligase | ATP + CoA + Vaccenic acid => AMP + Diphosphate + Vaccenyl coenzyme A | cytosol | - | k141_33_48 or k141_82_148 or k141_92_46 | -
Linoleic acid:CoA ligase (AMP-forming) | ATP + CoA + Linoleic acid (all cis C18:2) n-6 => AMP + Linoleic coenzyme A + Diphosphate | cytosol | 6.2.1.3 | k141_33_48 or k141_82_148 or k141_92_16 or k141_92_46 | -
Fatty-acid--CoA ligase (octanoate) | ATP + CoA + Octanoate (n-C8:0) => AMP + Octanoyl-CoA (n-C8:0CoA) + Diphosphate | cytosol | 6.2.1.3 | k141_33_48 or k141_82_148 or k141_92_16 or k141_92_46 | -

Genes: k141_33_48, k141_82_148, k141_92_16, k141_92_46

Subsystem: Fatty acid activation